Listeria grayi DSM 20601 (opencobra/cobratoolbox): Purine synthesis
Organism: Listeria grayi DSM 20601
11 reactions and 12 genes.

1. adenylsuccinate lyase (ADSL1r), EC 4.3.2.2
   N6-(1,2-Dicarboxyethyl)-AMP <-> AMP + Fumarate  (cytosol)
   Genes: 525367.9.peg.2471

2. adenylosuccinate lyase (ADSL2r), EC 4.3.2.2
   (S)-2-[5-Amino-1-(5-phospho-D-ribosyl)imidazole-4-carboxamido]succinate <-> 5-Amino-1-(5-Phospho-D-ribosyl)imidazole-4-carboxamide + Fumarate  (cytosol)
   Genes: 525367.9.peg.2471

3. Phosphoribosylaminoimidazolecarboxamide Formyltransferase (AICART), EC 2.1.2.3
   10-Formyltetrahydrofolate + 5-Amino-1-(5-Phospho-D-ribosyl)imidazole-4-carboxamide <-> 5-Formamido-1-(5-phospho-D-ribosyl)imidazole-4-carboxamide + 5,6,7,8-Tetrahydrofolate  (cytosol)
   Genes: 525367.9.peg.2463

4. IMP Cyclohydrolase (IMPC), EC 2.1.2.3, 3.5.4.10
   Water + IMP <-> 5-Formamido-1-(5-phospho-D-ribosyl)imidazole-4-carboxamide  (cytosol)
   Genes: 525367.9.peg.2463

5. Glutamine Phosphoribosyldiphosphate Amidotransferase (GLUPRT), EC 2.4.2.14
   L-glutamine + Water + 5-Phospho-alpha-D-ribose 1-diphosphate -> L-glutamate(1-) + Diphosphate + 5-Phospho-beta-D-ribosylamine  (cytosol)
   Genes: 525367.9.peg.2466

6. phosphoribosylglycinamide synthetase (PRAGS)
   ATP + Glycine + 5-Phospho-beta-D-ribosylamine -> ADP + N1-(5-Phospho-D-ribosyl)glycinamide + proton + hydrogenphosphate  (cytosol)
   Genes: 525367.9.peg.2462

7. phosphoribosylglycinamide formyltransferase, irreversible (GARFTi)
   10-Formyltetrahydrofolate + N1-(5-Phospho-D-ribosyl)glycinamide -> N2-Formyl-N1-(5-phospho-D-ribosyl)glycinamide + proton + 5,6,7,8-Tetrahydrofolate  (cytosol)
   Genes: 525367.9.peg.2464

8. Phosphoribosylformylglycinamidine Synthase (PRFGS), EC 6.3.5.3
   ATP + N2-Formyl-N1-(5-phospho-D-ribosyl)glycinamide + L-glutamine + Water -> ADP + 2-(Formamido)-N1-(5-phospho-D-ribosyl)acetamidine + L-glutamate(1-) + proton + hydrogenphosphate  (cytosol)
   Genes: 525367.9.peg.2467 or (525367.9.peg.2468 and 525367.9.peg.2469)

9. phosphoribosylaminoimidazole synthase (PRAIS), EC 6.3.3.1
   ATP + 2-(Formamido)-N1-(5-phospho-D-ribosyl)acetamidine -> ADP + 5-amino-1-(5-phospho-D-ribosyl)imidazole + 2 proton + hydrogenphosphate  (cytosol)
   Genes: 525367.9.peg.2465

10. Phosphoribosylaminoimidazole carboxylase (AIRC4)
   5-amino-1-(5-phospho-D-ribosyl)imidazole + ATP + Bicarbonate -> 5-amino-1-(5-phospho-D-ribosyl)imidazole-4-carboxylate + ADP + proton + hydrogenphosphate  (cytosol)
   Genes: 525367.9.peg.2472 and 525367.9.peg.2473

11. phosphoribosylaminoimidazolesuccinocarboxamide synthase (PRASCSi), EC 6.3.2.6
   5-amino-1-(5-phospho-D-ribosyl)imidazole-4-carboxylate + L-aspartate(1-) + ATP -> (S)-2-[5-Amino-1-(5-phospho-D-ribosyl)imidazole-4-carboxamido]succinate + ADP + proton + hydrogenphosphate  (cytosol)
   Genes: 525367.9.peg.2470